One subsystem of ecModel_batch (SysBioChalmers/EnzymeConstrained_humanModels), a genome-scale metabolic model of Homo sapiens: 97 reactions and 65 genes.
The model file names no subsystems; reactions are grouped by the subsystem or pathway that their identifiers have in BiGG, VMH, KEGG or MetaCyc, so a group may be only a fragment of its pathway.

1. (arm)
   2 H+ + O2 + testosterone => pmet_HMR_2029  (cytosol)
   Genes: CYP2D6 or CYP3A5 or CYP2C18 or CYP2E1 or CYP2J2 or CYP19A1 or CYP1B1 or CYP2C9 or CYP2C8 or CYP1A1 or CYP1A2 or CYP4B1 or CYP2U1 or CYP3A4 or CYP3A7 or CYP2S1 or CYP4F11 or CYP4Z1 or CYP4F12 or CYP4X1 or CYP4F8 or CYP2B6 or CYP2F1 or CYP2A13 or CYP2A7 or CYP2A6

2. (arm)
   19-hydroxytestosterone + 2 H+ + O2 => pmet_HMR_2030  (cytosol)
   Genes: CYP2D6 or CYP3A5 or CYP2C18 or CYP2E1 or CYP2J2 or CYP19A1 or CYP1B1 or CYP2C9 or CYP2C8 or CYP1A1 or CYP1A2 or CYP4B1 or CYP2U1 or CYP3A4 or CYP3A7 or CYP2S1 or CYP4F11 or CYP4Z1 or CYP4F12 or CYP4X1 or CYP4F8 or CYP2B6 or CYP2F1 or CYP2A13 or CYP2A7 or CYP2A6

3. (arm)
   19-oxo-testosterone + 2 H+ + O2 => pmet_HMR_2031  (cytosol)
   Genes: CYP2D6 or CYP3A5 or CYP2C18 or CYP2E1 or CYP2J2 or CYP19A1 or CYP1B1 or CYP2C9 or CYP2C8 or CYP1A1 or CYP1A2 or CYP4B1 or CYP2U1 or CYP3A4 or CYP3A7 or CYP2S1 or CYP4F11 or CYP4Z1 or CYP4F12 or CYP4X1 or CYP4F8 or CYP2B6 or CYP2F1 or CYP2A13 or CYP2A7 or CYP2A6

4. (arm)
   4-androstene-3,17-dione + 2 H+ + O2 => pmet_HMR_2032  (cytosol)
   Genes: CYP2D6 or CYP3A5 or CYP2C18 or CYP2E1 or CYP2J2 or CYP19A1 or CYP1B1 or CYP2C9 or CYP2C8 or CYP1A1 or CYP1A2 or CYP4B1 or CYP2U1 or CYP3A4 or CYP3A7 or CYP2S1 or CYP4F11 or CYP4Z1 or CYP4F12 or CYP4X1 or CYP4F8 or CYP2B6 or CYP2F1 or CYP2A13 or CYP2A7 or CYP2A6

5. (arm)
   19-hydroxyandrostenedione + 2 H+ + O2 => pmet_HMR_2033  (cytosol)
   Genes: CYP2D6 or CYP3A5 or CYP2C18 or CYP2E1 or CYP2J2 or CYP19A1 or CYP1B1 or CYP2C9 or CYP2C8 or CYP1A1 or CYP1A2 or CYP4B1 or CYP2U1 or CYP3A4 or CYP3A7 or CYP2S1 or CYP4F11 or CYP4Z1 or CYP4F12 or CYP4X1 or CYP4F8 or CYP2B6 or CYP2F1 or CYP2A13 or CYP2A7 or CYP2A6

6. (arm)
   19-oxoandrostenedione + 2 H+ + O2 => pmet_HMR_2034  (cytosol)
   Genes: CYP2D6 or CYP3A5 or CYP2C18 or CYP2E1 or CYP2J2 or CYP19A1 or CYP1B1 or CYP2C9 or CYP2C8 or CYP1A1 or CYP1A2 or CYP4B1 or CYP2U1 or CYP3A4 or CYP3A7 or CYP2S1 or CYP4F11 or CYP4Z1 or CYP4F12 or CYP4X1 or CYP4F8 or CYP2B6 or CYP2F1 or CYP2A13 or CYP2A7 or CYP2A6

7. (arm)
   estrone + H+ + NADPH => pmet_HMR_2036  (cytosol)
   Genes: HSD17B6 or HSD17B2 or HSD17B1 or HSD17B7 or HSD17B12 or HSD17B11 or HSD17B8

8. (No1)
   estrone [cytosol] + PAPS [cytosol] + 0.000534188 prot_P49888 [extracellular] => estrone 3-sulfate [cytosol] + PAP [cytosol]
   Genes: SULT1E1

9. (arm)
   estrone 3-sulfate + H2O => pmet_HMR_2038  (cytosol)
   Genes: ARSD or STS or ARSL

10. (arm)
   estradiol-17beta + H+ + NADPH + O2 => pmet_HMR_2042  (cytosol)
   Genes: CYP2D6 or CYP3A5 or CYP2C18 or CYP2E1 or CYP2J2 or CYP19A1 or CYP1B1 or CYP2C9 or CYP2C8 or CYP1A1 or CYP1A2 or CYP4B1 or CYP2U1 or CYP3A4 or CYP3A7 or CYP2S1 or CYP4F11 or CYP4Z1 or CYP4F12 or CYP4X1 or CYP4F8 or CYP2B6 or CYP2F1 or CYP2A13 or CYP2A7 or CYP2A6

11. (arm)
   estradiol-17beta + H+ + NADPH + O2 => pmet_HMR_2043  (endoplasmic reticulum)
   Genes: CYP2D6 or CYP3A5 or CYP2C18 or CYP2E1 or CYP2J2 or CYP19A1 or CYP1B1 or CYP2C9 or CYP2C8 or CYP1A1 or CYP1A2 or CYP4B1 or CYP2U1 or CYP3A4 or CYP3A7 or CYP2S1 or CYP4F11 or CYP4Z1 or CYP4F12 or CYP4X1 or CYP4F8 or CYP2B6 or CYP2F1 or CYP2A13 or CYP2A7 or CYP2A6

12. (arm)
   2-hydroxy-3-methoxy-17beta-estradiol + SAH => pmet_HMR_2044  (cytosol)
   Genes: COMT or LRRC51

13. (arm)
   2-hydroxyestradiol-17beta + SAM => pmet_HMR_2045  (cytosol)
   Genes: COMT or LRRC51

14. (No1)
   estradiol-17beta [cytosol] + H+ [cytosol] + NADPH [cytosol] + O2 [cytosol] + 2.17865e-05 prot_P08684 [extracellular] => 4-hydroxy-17beta-estradiol [cytosol] + H2O [cytosol] + NADP+ [cytosol]
   Genes: CYP3A4

15. (arm)
   4-hydroxy-17beta-estradiol + SAM => pmet_HMR_2048  (cytosol)
   Genes: COMT or LRRC51

16. (reversible) (arm)
   4-hydroxy-17beta-estradiol + H2O2 => pmet_HMR_2088_REV  (cytosol)
   Genes: MPO or TPO or PRDX6 or EPX or LPO

17. (No1)
   estradiol-17beta [endoplasmic reticulum] + H+ [endoplasmic reticulum] + NADPH [endoplasmic reticulum] + O2 [endoplasmic reticulum] + 2.17865e-05 prot_P08684 [extracellular] => 4-hydroxy-17beta-estradiol [endoplasmic reticulum] + H2O [endoplasmic reticulum] + NADP+ [endoplasmic reticulum]
   Genes: CYP3A4

18. (No1)
   estrone [cytosol] + H+ [cytosol] + NADPH [cytosol] + O2 [cytosol] + 2.17865e-05 prot_P08684 [extracellular] => 4-hydroxyestrone [cytosol] + H2O [cytosol] + NADP+ [cytosol]
   Genes: CYP3A4

19. (arm)
   4-hydroxyestrone + SAM => pmet_HMR_2052  (cytosol)
   Genes: COMT or LRRC51

20. (arm)
   4-hydroxyestrone + H2O2 => pmet_HMR_2076  (cytosol)
   Genes: MPO or TPO or PRDX6 or EPX or LPO

21. (No1)
   estrone [endoplasmic reticulum] + H+ [endoplasmic reticulum] + NADPH [endoplasmic reticulum] + O2 [endoplasmic reticulum] + 2.17865e-05 prot_P08684 [extracellular] => 4-hydroxyestrone [endoplasmic reticulum] + H2O [endoplasmic reticulum] + NADP+ [endoplasmic reticulum]
   Genes: CYP3A4

22. (arm)
   4-hydroxyestrone + H2O2 => pmet_HMR_2078  (endoplasmic reticulum)
   Genes: MPO or TPO or PRDX6 or EPX or LPO

23. (arm)
   estrone + H+ + NADPH + O2 => pmet_HMR_2053  (cytosol)
   Genes: CYP2D6 or CYP3A5 or CYP2C18 or CYP2E1 or CYP2J2 or CYP19A1 or CYP1B1 or CYP2C9 or CYP2C8 or CYP1A1 or CYP1A2 or CYP4B1 or CYP2U1 or CYP3A4 or CYP3A7 or CYP2S1 or CYP4F11 or CYP4Z1 or CYP4F12 or CYP4X1 or CYP4F8 or CYP2B6 or CYP2F1 or CYP2A13 or CYP2A7 or CYP2A6

24. (arm)
   estrone + H+ + NADPH + O2 => pmet_HMR_2054  (endoplasmic reticulum)
   Genes: CYP2D6 or CYP3A5 or CYP2C18 or CYP2E1 or CYP2J2 or CYP19A1 or CYP1B1 or CYP2C9 or CYP2C8 or CYP1A1 or CYP1A2 or CYP4B1 or CYP2U1 or CYP3A4 or CYP3A7 or CYP2S1 or CYP4F11 or CYP4Z1 or CYP4F12 or CYP4X1 or CYP4F8 or CYP2B6 or CYP2F1 or CYP2A13 or CYP2A7 or CYP2A6

25. (No1)
   estrone [cytosol] + H+ [cytosol] + NADPH [cytosol] + O2 [cytosol] + 2.17865e-05 prot_P08684 [extracellular] => 2-hydroxyestrone [cytosol] + H2O [cytosol] + NADP+ [cytosol]
   Genes: CYP3A4

26. (arm)
   2-hydroxyestrone + SAM => pmet_HMR_2058  (cytosol)
   Genes: COMT or LRRC51

27. (arm)
   2-hydroxyestrone + H2O2 => pmet_HMR_2061  (cytosol)
   Genes: MPO or TPO or PRDX6 or EPX or LPO

28. (reversible) (arm)
   2-hydroxyestrone + SAM => pmet_HMR_2060_REV  (cytosol)
   Genes: COMT or LRRC51

29. (No1)
   estrone [endoplasmic reticulum] + H+ [endoplasmic reticulum] + NADPH [endoplasmic reticulum] + O2 [endoplasmic reticulum] + 2.17865e-05 prot_P08684 [extracellular] => 2-hydroxyestrone [endoplasmic reticulum] + H2O [endoplasmic reticulum] + NADP+ [endoplasmic reticulum]
   Genes: CYP3A4

30. (arm)
   2-hydroxyestrone + SAM => pmet_HMR_2059  (endoplasmic reticulum)
   Genes: COMT or LRRC51

31. (arm)
   2-hydroxyestrone + H2O2 => pmet_HMR_2063  (endoplasmic reticulum)
   Genes: MPO or TPO or PRDX6 or EPX or LPO

32. (arm)
   2-hydroxy-3-methoxyestrone + SAH => pmet_HMR_2060  (cytosol)
   Genes: COMT or LRRC51

33. (arm)
   2-hydroxyestrone-1-S-glutathione => pmet_HMR_2068  (cytosol)
   Genes: MGST1 or GSTO2 or GSTP1 or MGST2 or GSTT2 or GSTZ1 or GSTT2B or GSTM1 or GSTM5 or GSTM3 or MGST3 or GSTO1 or HPGDS or GSTM4 or GSTA4 or GSTA3 or GSTA5 or GSTK1 or GSTM2 or GSTA1 or GSTA2

34. (arm)
   2-hydroxyestrone-1-S-glutathione => pmet_HMR_2069  (mitochondria)
   Genes: MGST1 or GSTO2 or GSTP1 or MGST2 or GSTT2 or GSTZ1 or GSTT2B or GSTM1 or GSTM5 or GSTM3 or MGST3 or GSTO1 or HPGDS or GSTM4 or GSTA4 or GSTA3 or GSTA5 or GSTK1 or GSTM2 or GSTA1 or GSTA2

35. (arm)
   2-hydroxyestrone-1-S-glutathione => pmet_HMR_2070  (endoplasmic reticulum)
   Genes: MGST1 or GSTO2 or GSTP1 or MGST2 or GSTT2 or GSTZ1 or GSTT2B or GSTM1 or GSTM5 or GSTM3 or MGST3 or GSTO1 or HPGDS or GSTM4 or GSTA4 or GSTA3 or GSTA5 or GSTK1 or GSTM2 or GSTA1 or GSTA2

36. (arm)
   2-hydroxyestrone-1-S-glutathione => pmet_HMR_2071  (peroxisome)
   Genes: MGST1 or GSTO2 or GSTP1 or MGST2 or GSTT2 or GSTZ1 or GSTT2B or GSTM1 or GSTM5 or GSTM3 or MGST3 or GSTO1 or HPGDS or GSTM4 or GSTA4 or GSTA3 or GSTA5 or GSTK1 or GSTM2 or GSTA1 or GSTA2

37. (arm)
   2-hydroxyestrone-4-S-glutathione => pmet_HMR_2072  (cytosol)
   Genes: MGST1 or GSTO2 or GSTP1 or MGST2 or GSTT2 or GSTZ1 or GSTT2B or GSTM1 or GSTM5 or GSTM3 or MGST3 or GSTO1 or HPGDS or GSTM4 or GSTA4 or GSTA3 or GSTA5 or GSTK1 or GSTM2 or GSTA1 or GSTA2

38. (arm)
   2-hydroxyestrone-4-S-glutathione => pmet_HMR_2073  (mitochondria)
   Genes: MGST1 or GSTO2 or GSTP1 or MGST2 or GSTT2 or GSTZ1 or GSTT2B or GSTM1 or GSTM5 or GSTM3 or MGST3 or GSTO1 or HPGDS or GSTM4 or GSTA4 or GSTA3 or GSTA5 or GSTK1 or GSTM2 or GSTA1 or GSTA2

39. (arm)
   2-hydroxyestrone-4-S-glutathione => pmet_HMR_2074  (endoplasmic reticulum)
   Genes: MGST1 or GSTO2 or GSTP1 or MGST2 or GSTT2 or GSTZ1 or GSTT2B or GSTM1 or GSTM5 or GSTM3 or MGST3 or GSTO1 or HPGDS or GSTM4 or GSTA4 or GSTA3 or GSTA5 or GSTK1 or GSTM2 or GSTA1 or GSTA2

40. (arm)
   2-hydroxyestrone-4-S-glutathione => pmet_HMR_2075  (peroxisome)
   Genes: MGST1 or GSTO2 or GSTP1 or MGST2 or GSTT2 or GSTZ1 or GSTT2B or GSTM1 or GSTM5 or GSTM3 or MGST3 or GSTO1 or HPGDS or GSTM4 or GSTA4 or GSTA3 or GSTA5 or GSTK1 or GSTM2 or GSTA1 or GSTA2

41. (arm)
   4-hydroxyestrone-2-S-glutathione => pmet_HMR_2083  (cytosol)
   Genes: MGST1 or GSTO2 or GSTP1 or MGST2 or GSTT2 or GSTZ1 or GSTT2B or GSTM1 or GSTM5 or GSTM3 or MGST3 or GSTO1 or HPGDS or GSTM4 or GSTA4 or GSTA3 or GSTA5 or GSTK1 or GSTM2 or GSTA1 or GSTA2

42. (arm)
   4-hydroxyestrone-2-S-glutathione => pmet_HMR_2084  (mitochondria)
   Genes: MGST1 or GSTO2 or GSTP1 or MGST2 or GSTT2 or GSTZ1 or GSTT2B or GSTM1 or GSTM5 or GSTM3 or MGST3 or GSTO1 or HPGDS or GSTM4 or GSTA4 or GSTA3 or GSTA5 or GSTK1 or GSTM2 or GSTA1 or GSTA2

43. (arm)
   4-hydroxyestrone-2-S-glutathione => pmet_HMR_2085  (endoplasmic reticulum)
   Genes: MGST1 or GSTO2 or GSTP1 or MGST2 or GSTT2 or GSTZ1 or GSTT2B or GSTM1 or GSTM5 or GSTM3 or MGST3 or GSTO1 or HPGDS or GSTM4 or GSTA4 or GSTA3 or GSTA5 or GSTK1 or GSTM2 or GSTA1 or GSTA2

44. (arm)
   4-hydroxyestrone-2-S-glutathione => pmet_HMR_2086  (peroxisome)
   Genes: MGST1 or GSTO2 or GSTP1 or MGST2 or GSTT2 or GSTZ1 or GSTT2B or GSTM1 or GSTM5 or GSTM3 or MGST3 or GSTO1 or HPGDS or GSTM4 or GSTA4 or GSTA3 or GSTA5 or GSTK1 or GSTM2 or GSTA1 or GSTA2

45. (arm)
   17beta-estradiol-3,4-semiquinone + 2 H2O => pmet_HMR_2088  (cytosol)
   Genes: MPO or TPO or PRDX6 or EPX or LPO

46. (arm)
   17beta-estradiol-3,4-semiquinone + 2 H2O => pmet_HMR_2089  (lysosome)
   Genes: MPO or TPO or PRDX6 or EPX or LPO

47. (arm)
   17beta-estradiol-3,4-quinone + GSH => pmet_HMR_2095  (cytosol)
   Genes: MGST1 or GSTO2 or GSTP1 or MGST2 or GSTT2 or GSTZ1 or GSTT2B or GSTM1 or GSTM5 or GSTM3 or MGST3 or GSTO1 or HPGDS or GSTM4 or GSTA4 or GSTA3 or GSTA5 or GSTK1 or GSTM2 or GSTA1 or GSTA2

48. (arm)
   17beta-estradiol-3,4-quinone + GSH => pmet_HMR_2096  (mitochondria)
   Genes: MGST1 or GSTO2 or GSTP1 or MGST2 or GSTT2 or GSTZ1 or GSTT2B or GSTM1 or GSTM5 or GSTM3 or MGST3 or GSTO1 or HPGDS or GSTM4 or GSTA4 or GSTA3 or GSTA5 or GSTK1 or GSTM2 or GSTA1 or GSTA2

49. (arm)
   17beta-estradiol-3,4-quinone + GSH => pmet_HMR_2097  (endoplasmic reticulum)
   Genes: MGST1 or GSTO2 or GSTP1 or MGST2 or GSTT2 or GSTZ1 or GSTT2B or GSTM1 or GSTM5 or GSTM3 or MGST3 or GSTO1 or HPGDS or GSTM4 or GSTA4 or GSTA3 or GSTA5 or GSTK1 or GSTM2 or GSTA1 or GSTA2

50. (arm)
   17beta-estradiol-3,4-quinone + GSH => pmet_HMR_2098  (peroxisome)
   Genes: MGST1 or GSTO2 or GSTP1 or MGST2 or GSTT2 or GSTZ1 or GSTT2B or GSTM1 or GSTM5 or GSTM3 or MGST3 or GSTO1 or HPGDS or GSTM4 or GSTA4 or GSTA3 or GSTA5 or GSTK1 or GSTM2 or GSTA1 or GSTA2

51. (arm)
   17beta-estradiol-2,3-semiquinone + 2 H+ + H2O => pmet_HMR_2099  (cytosol)
   Genes: MPO or TPO or PRDX6 or EPX or LPO

52. (arm)
   17beta-estradiol-2,3-semiquinone + 2 H+ + H2O => pmet_HMR_2100  (lysosome)
   Genes: MPO or TPO or PRDX6 or EPX or LPO

53. (arm)
   17beta-estradiol-2,3-quinone + GSH => pmet_HMR_2106  (cytosol)
   Genes: MGST1 or GSTO2 or GSTP1 or MGST2 or GSTT2 or GSTZ1 or GSTT2B or GSTM1 or GSTM5 or GSTM3 or MGST3 or GSTO1 or HPGDS or GSTM4 or GSTA4 or GSTA3 or GSTA5 or GSTK1 or GSTM2 or GSTA1 or GSTA2

54. (arm)
   17beta-estradiol-2,3-quinone + GSH => pmet_HMR_2107  (mitochondria)
   Genes: MGST1 or GSTO2 or GSTP1 or MGST2 or GSTT2 or GSTZ1 or GSTT2B or GSTM1 or GSTM5 or GSTM3 or MGST3 or GSTO1 or HPGDS or GSTM4 or GSTA4 or GSTA3 or GSTA5 or GSTK1 or GSTM2 or GSTA1 or GSTA2

55. (arm)
   17beta-estradiol-2,3-quinone + GSH => pmet_HMR_2108  (endoplasmic reticulum)
   Genes: MGST1 or GSTO2 or GSTP1 or MGST2 or GSTT2 or GSTZ1 or GSTT2B or GSTM1 or GSTM5 or GSTM3 or MGST3 or GSTO1 or HPGDS or GSTM4 or GSTA4 or GSTA3 or GSTA5 or GSTK1 or GSTM2 or GSTA1 or GSTA2

56. (arm)
   17beta-estradiol-2,3-quinone + GSH => pmet_HMR_2109  (peroxisome)
   Genes: MGST1 or GSTO2 or GSTP1 or MGST2 or GSTT2 or GSTZ1 or GSTT2B or GSTM1 or GSTM5 or GSTM3 or MGST3 or GSTO1 or HPGDS or GSTM4 or GSTA4 or GSTA3 or GSTA5 or GSTK1 or GSTM2 or GSTA1 or GSTA2

57. (arm)
   17beta-estradiol-2,3-quinone + GSH => pmet_HMR_2110  (cytosol)
   Genes: MGST1 or GSTO2 or GSTP1 or MGST2 or GSTT2 or GSTZ1 or GSTT2B or GSTM1 or GSTM5 or GSTM3 or MGST3 or GSTO1 or HPGDS or GSTM4 or GSTA4 or GSTA3 or GSTA5 or GSTK1 or GSTM2 or GSTA1 or GSTA2

58. (arm)
   17beta-estradiol-2,3-quinone + GSH => pmet_HMR_2111  (mitochondria)
   Genes: MGST1 or GSTO2 or GSTP1 or MGST2 or GSTT2 or GSTZ1 or GSTT2B or GSTM1 or GSTM5 or GSTM3 or MGST3 or GSTO1 or HPGDS or GSTM4 or GSTA4 or GSTA3 or GSTA5 or GSTK1 or GSTM2 or GSTA1 or GSTA2

59. (arm)
   17beta-estradiol-2,3-quinone + GSH => pmet_HMR_2112  (endoplasmic reticulum)
   Genes: MGST1 or GSTO2 or GSTP1 or MGST2 or GSTT2 or GSTZ1 or GSTT2B or GSTM1 or GSTM5 or GSTM3 or MGST3 or GSTO1 or HPGDS or GSTM4 or GSTA4 or GSTA3 or GSTA5 or GSTK1 or GSTM2 or GSTA1 or GSTA2

60. (arm)
   17beta-estradiol-2,3-quinone + GSH => pmet_HMR_2113  (peroxisome)
   Genes: MGST1 or GSTO2 or GSTP1 or MGST2 or GSTT2 or GSTZ1 or GSTT2B or GSTM1 or GSTM5 or GSTM3 or MGST3 or GSTO1 or HPGDS or GSTM4 or GSTA4 or GSTA3 or GSTA5 or GSTK1 or GSTM2 or GSTA1 or GSTA2

61. (reversible) (arm)
   2-hydroxyestradiol-17beta + SAM => pmet_HMR_2044_REV  (cytosol)
   Genes: COMT or LRRC51

62. (reversible) (arm)
   2-methoxyestradiol-17beta + SAH => pmet_HMR_2045_REV  (cytosol)
   Genes: COMT or LRRC51

63. (reversible) (arm)
   4-methoxy-17beta-estradiol + SAH => pmet_HMR_2048_REV  (cytosol)
   Genes: COMT or LRRC51

64. (reversible) (arm)
   4-methoxyestrone + SAH => pmet_HMR_2052_REV  (cytosol)
   Genes: COMT or LRRC51

65. (reversible) (arm)
   2-methoxyestrone + SAH => pmet_HMR_2058_REV  (cytosol)
   Genes: COMT or LRRC51

66. (reversible) (arm)
   2-methoxyestrone + SAH => pmet_HMR_2059_REV  (endoplasmic reticulum)
   Genes: COMT or LRRC51

67. (reversible) (arm)
   estrone-2,3-semiquinone + 2 H+ + H2O => pmet_HMR_2061_REV  (cytosol)
   Genes: MPO or TPO or PRDX6 or EPX or LPO

68. (reversible) (arm)
   estrone-2,3-semiquinone + 2 H+ + H2O => pmet_HMR_2063_REV  (endoplasmic reticulum)
   Genes: MPO or TPO or PRDX6 or EPX or LPO

69. (reversible) (arm)
   estrone-2,3-quinone + GSH => pmet_HMR_2068_REV  (cytosol)
   Genes: MGST1 or GSTO2 or GSTP1 or MGST2 or GSTT2 or GSTZ1 or GSTT2B or GSTM1 or GSTM5 or GSTM3 or MGST3 or GSTO1 or HPGDS or GSTM4 or GSTA4 or GSTA3 or GSTA5 or GSTK1 or GSTM2 or GSTA1 or GSTA2

70. (reversible) (arm)
   estrone-2,3-quinone + GSH => pmet_HMR_2069_REV  (mitochondria)
   Genes: MGST1 or GSTO2 or GSTP1 or MGST2 or GSTT2 or GSTZ1 or GSTT2B or GSTM1 or GSTM5 or GSTM3 or MGST3 or GSTO1 or HPGDS or GSTM4 or GSTA4 or GSTA3 or GSTA5 or GSTK1 or GSTM2 or GSTA1 or GSTA2

71. (reversible) (arm)
   estrone-2,3-quinone + GSH => pmet_HMR_2070_REV  (endoplasmic reticulum)
   Genes: MGST1 or GSTO2 or GSTP1 or MGST2 or GSTT2 or GSTZ1 or GSTT2B or GSTM1 or GSTM5 or GSTM3 or MGST3 or GSTO1 or HPGDS or GSTM4 or GSTA4 or GSTA3 or GSTA5 or GSTK1 or GSTM2 or GSTA1 or GSTA2

72. (reversible) (arm)
   estrone-2,3-quinone + GSH => pmet_HMR_2071_REV  (peroxisome)
   Genes: MGST1 or GSTO2 or GSTP1 or MGST2 or GSTT2 or GSTZ1 or GSTT2B or GSTM1 or GSTM5 or GSTM3 or MGST3 or GSTO1 or HPGDS or GSTM4 or GSTA4 or GSTA3 or GSTA5 or GSTK1 or GSTM2 or GSTA1 or GSTA2

73. (reversible) (arm)
   estrone-2,3-quinone + GSH => pmet_HMR_2072_REV  (cytosol)
   Genes: MGST1 or GSTO2 or GSTP1 or MGST2 or GSTT2 or GSTZ1 or GSTT2B or GSTM1 or GSTM5 or GSTM3 or MGST3 or GSTO1 or HPGDS or GSTM4 or GSTA4 or GSTA3 or GSTA5 or GSTK1 or GSTM2 or GSTA1 or GSTA2

74. (reversible) (arm)
   estrone-2,3-quinone + GSH => pmet_HMR_2073_REV  (mitochondria)
   Genes: MGST1 or GSTO2 or GSTP1 or MGST2 or GSTT2 or GSTZ1 or GSTT2B or GSTM1 or GSTM5 or GSTM3 or MGST3 or GSTO1 or HPGDS or GSTM4 or GSTA4 or GSTA3 or GSTA5 or GSTK1 or GSTM2 or GSTA1 or GSTA2

75. (reversible) (arm)
   estrone-2,3-quinone + GSH => pmet_HMR_2074_REV  (endoplasmic reticulum)
   Genes: MGST1 or GSTO2 or GSTP1 or MGST2 or GSTT2 or GSTZ1 or GSTT2B or GSTM1 or GSTM5 or GSTM3 or MGST3 or GSTO1 or HPGDS or GSTM4 or GSTA4 or GSTA3 or GSTA5 or GSTK1 or GSTM2 or GSTA1 or GSTA2

76. (reversible) (arm)
   estrone-2,3-quinone + GSH => pmet_HMR_2075_REV  (peroxisome)
   Genes: MGST1 or GSTO2 or GSTP1 or MGST2 or GSTT2 or GSTZ1 or GSTT2B or GSTM1 or GSTM5 or GSTM3 or MGST3 or GSTO1 or HPGDS or GSTM4 or GSTA4 or GSTA3 or GSTA5 or GSTK1 or GSTM2 or GSTA1 or GSTA2

77. (reversible) (arm)
   estrone-3,4-semiquinone + 2 H+ + H2O => pmet_HMR_2076_REV  (cytosol)
   Genes: MPO or TPO or PRDX6 or EPX or LPO

78. (reversible) (arm)
   estrone-3,4-semiquinone + 2 H+ + H2O => pmet_HMR_2078_REV  (endoplasmic reticulum)
   Genes: MPO or TPO or PRDX6 or EPX or LPO

79. (reversible) (arm)
   estrone-3,4-quinone + GSH => pmet_HMR_2083_REV  (cytosol)
   Genes: MGST1 or GSTO2 or GSTP1 or MGST2 or GSTT2 or GSTZ1 or GSTT2B or GSTM1 or GSTM5 or GSTM3 or MGST3 or GSTO1 or HPGDS or GSTM4 or GSTA4 or GSTA3 or GSTA5 or GSTK1 or GSTM2 or GSTA1 or GSTA2

80. (reversible) (arm)
   estrone-3,4-quinone + GSH => pmet_HMR_2084_REV  (mitochondria)
   Genes: MGST1 or GSTO2 or GSTP1 or MGST2 or GSTT2 or GSTZ1 or GSTT2B or GSTM1 or GSTM5 or GSTM3 or MGST3 or GSTO1 or HPGDS or GSTM4 or GSTA4 or GSTA3 or GSTA5 or GSTK1 or GSTM2 or GSTA1 or GSTA2

81. (reversible) (arm)
   estrone-3,4-quinone + GSH => pmet_HMR_2085_REV  (endoplasmic reticulum)
   Genes: MGST1 or GSTO2 or GSTP1 or MGST2 or GSTT2 or GSTZ1 or GSTT2B or GSTM1 or GSTM5 or GSTM3 or MGST3 or GSTO1 or HPGDS or GSTM4 or GSTA4 or GSTA3 or GSTA5 or GSTK1 or GSTM2 or GSTA1 or GSTA2

82. (reversible) (arm)
   estrone-3,4-quinone + GSH => pmet_HMR_2086_REV  (peroxisome)
   Genes: MGST1 or GSTO2 or GSTP1 or MGST2 or GSTT2 or GSTZ1 or GSTT2B or GSTM1 or GSTM5 or GSTM3 or MGST3 or GSTO1 or HPGDS or GSTM4 or GSTA4 or GSTA3 or GSTA5 or GSTK1 or GSTM2 or GSTA1 or GSTA2

83. (reversible) (arm)
   4-hydroxy-17beta-estradiol + H2O2 => pmet_HMR_2089_REV  (lysosome)
   Genes: MPO or TPO or PRDX6 or EPX or LPO

84. (reversible) (arm)
   4-hydroxy-17beta-estradiol-2-S-glutathione => pmet_HMR_2095_REV  (cytosol)
   Genes: MGST1 or GSTO2 or GSTP1 or MGST2 or GSTT2 or GSTZ1 or GSTT2B or GSTM1 or GSTM5 or GSTM3 or MGST3 or GSTO1 or HPGDS or GSTM4 or GSTA4 or GSTA3 or GSTA5 or GSTK1 or GSTM2 or GSTA1 or GSTA2

85. (reversible) (arm)
   4-hydroxy-17beta-estradiol-2-S-glutathione => pmet_HMR_2096_REV  (mitochondria)
   Genes: MGST1 or GSTO2 or GSTP1 or MGST2 or GSTT2 or GSTZ1 or GSTT2B or GSTM1 or GSTM5 or GSTM3 or MGST3 or GSTO1 or HPGDS or GSTM4 or GSTA4 or GSTA3 or GSTA5 or GSTK1 or GSTM2 or GSTA1 or GSTA2

86. (reversible) (arm)
   4-hydroxy-17beta-estradiol-2-S-glutathione => pmet_HMR_2097_REV  (endoplasmic reticulum)
   Genes: MGST1 or GSTO2 or GSTP1 or MGST2 or GSTT2 or GSTZ1 or GSTT2B or GSTM1 or GSTM5 or GSTM3 or MGST3 or GSTO1 or HPGDS or GSTM4 or GSTA4 or GSTA3 or GSTA5 or GSTK1 or GSTM2 or GSTA1 or GSTA2

87. (reversible) (arm)
   4-hydroxy-17beta-estradiol-2-S-glutathione => pmet_HMR_2098_REV  (peroxisome)
   Genes: MGST1 or GSTO2 or GSTP1 or MGST2 or GSTT2 or GSTZ1 or GSTT2B or GSTM1 or GSTM5 or GSTM3 or MGST3 or GSTO1 or HPGDS or GSTM4 or GSTA4 or GSTA3 or GSTA5 or GSTK1 or GSTM2 or GSTA1 or GSTA2

88. (reversible) (arm)
   2-hydroxyestradiol-17beta + H2O2 => pmet_HMR_2099_REV  (cytosol)
   Genes: MPO or TPO or PRDX6 or EPX or LPO

89. (reversible) (arm)
   2-hydroxyestradiol-17beta + H2O2 => pmet_HMR_2100_REV  (lysosome)
   Genes: MPO or TPO or PRDX6 or EPX or LPO

90. (reversible) (arm)
   2-hydroxy-17beta-estradiol-4-S-glutathione => pmet_HMR_2106_REV  (cytosol)
   Genes: MGST1 or GSTO2 or GSTP1 or MGST2 or GSTT2 or GSTZ1 or GSTT2B or GSTM1 or GSTM5 or GSTM3 or MGST3 or GSTO1 or HPGDS or GSTM4 or GSTA4 or GSTA3 or GSTA5 or GSTK1 or GSTM2 or GSTA1 or GSTA2

91. (reversible) (arm)
   2-hydroxy-17beta-estradiol-4-S-glutathione => pmet_HMR_2107_REV  (mitochondria)
   Genes: MGST1 or GSTO2 or GSTP1 or MGST2 or GSTT2 or GSTZ1 or GSTT2B or GSTM1 or GSTM5 or GSTM3 or MGST3 or GSTO1 or HPGDS or GSTM4 or GSTA4 or GSTA3 or GSTA5 or GSTK1 or GSTM2 or GSTA1 or GSTA2

92. (reversible) (arm)
   2-hydroxy-17beta-estradiol-4-S-glutathione => pmet_HMR_2108_REV  (endoplasmic reticulum)
   Genes: MGST1 or GSTO2 or GSTP1 or MGST2 or GSTT2 or GSTZ1 or GSTT2B or GSTM1 or GSTM5 or GSTM3 or MGST3 or GSTO1 or HPGDS or GSTM4 or GSTA4 or GSTA3 or GSTA5 or GSTK1 or GSTM2 or GSTA1 or GSTA2

93. (reversible) (arm)
   2-hydroxy-17beta-estradiol-4-S-glutathione => pmet_HMR_2109_REV  (peroxisome)
   Genes: MGST1 or GSTO2 or GSTP1 or MGST2 or GSTT2 or GSTZ1 or GSTT2B or GSTM1 or GSTM5 or GSTM3 or MGST3 or GSTO1 or HPGDS or GSTM4 or GSTA4 or GSTA3 or GSTA5 or GSTK1 or GSTM2 or GSTA1 or GSTA2

94. (reversible) (arm)
   2-hydroxy-17beta-estradiol-1-S-glutathione => pmet_HMR_2110_REV  (cytosol)
   Genes: MGST1 or GSTO2 or GSTP1 or MGST2 or GSTT2 or GSTZ1 or GSTT2B or GSTM1 or GSTM5 or GSTM3 or MGST3 or GSTO1 or HPGDS or GSTM4 or GSTA4 or GSTA3 or GSTA5 or GSTK1 or GSTM2 or GSTA1 or GSTA2

95. (reversible) (arm)
   2-hydroxy-17beta-estradiol-1-S-glutathione => pmet_HMR_2111_REV  (mitochondria)
   Genes: MGST1 or GSTO2 or GSTP1 or MGST2 or GSTT2 or GSTZ1 or GSTT2B or GSTM1 or GSTM5 or GSTM3 or MGST3 or GSTO1 or HPGDS or GSTM4 or GSTA4 or GSTA3 or GSTA5 or GSTK1 or GSTM2 or GSTA1 or GSTA2

96. (reversible) (arm)
   2-hydroxy-17beta-estradiol-1-S-glutathione => pmet_HMR_2112_REV  (endoplasmic reticulum)
   Genes: MGST1 or GSTO2 or GSTP1 or MGST2 or GSTT2 or GSTZ1 or GSTT2B or GSTM1 or GSTM5 or GSTM3 or MGST3 or GSTO1 or HPGDS or GSTM4 or GSTA4 or GSTA3 or GSTA5 or GSTK1 or GSTM2 or GSTA1 or GSTA2

97. (reversible) (arm)
   2-hydroxy-17beta-estradiol-1-S-glutathione => pmet_HMR_2113_REV  (peroxisome)
   Genes: MGST1 or GSTO2 or GSTP1 or MGST2 or GSTT2 or GSTZ1 or GSTT2B or GSTM1 or GSTM5 or GSTM3 or MGST3 or GSTO1 or HPGDS or GSTM4 or GSTA4 or GSTA3 or GSTA5 or GSTK1 or GSTM2 or GSTA1 or GSTA2

Subsystem: Estrogen metabolism